One subsystem of AGORA 1.03 Clostridium cellobioparum DSM 1351 = ATCC 15832, a genome-scale metabolic model of Clostridium cellobioparum DSM 1351 = ATCC 15832: 15 reactions and 31 genes.

1. arabinose-5-phosphate isomerase, EC 5.3.1.13
   D-ribulose 5-phosphate(2-) <-> D-Arabinose 5-phosphate  (cytosol)
   Genes: (g.240320.CDS.4134 or g.240320.CDS.185 or g.240320.CDS.1577 or g.240320.CDS.2550) or g.240320.CDS.3030

2. L-arabinose isomerase, EC 5.3.1.4, 5.3.1.5
   L-arabinose <-> L-Ribulose  (cytosol)
   Genes: g.240320.CDS.372 or (g.240320.CDS.4530 or g.240320.CDS.3761 or g.240320.CDS.454)

3. D ribose aldose ketose isomerase
   D-ribose <-> D-ribulose  (cytosol)
   Genes: g.240320.CDS.1277

4. glucuronate isomerase (D-glucuronate), EC 5.3.1.12
   D-glucuronate <-> D-Fructuronate  (cytosol)
   Genes: g.240320.CDS.2215

5. Mannonate oxidoreductase, EC 1.1.1.57
   D-Mannonate + NAD+ <-> D-Fructuronate + H+ + NADH  (cytosol)
   Genes: g.240320.CDS.3591 or g.240320.CDS.1033 or g.240320.CDS.1797

6. glucuronate isomerase (D-galacturonate), EC 5.3.1.12
   D-Galacturonate <-> D-Tagaturonate  (cytosol)
   Genes: g.240320.CDS.2215

7. tagaturonate reductase, EC 1.1.1.58
   D-Altronate + NAD+ <-> H+ + NADH + D-Tagaturonate  (cytosol)
   Genes: g.240320.CDS.2451

8. lacaldehyde reductase (R-propane-1,2-diol forming), EC 1.1.1.77
   H+ + (R)-lactaldehyde + NADH <-> (R)-propane-1,2-diol + NAD+  (cytosol)
   Genes: g.240320.CDS.511

9. D-mannonate hydrolyase, EC 4.2.1.8
   D-Mannonate -> 2-Dehydro-3-deoxy-D-gluconate + H2O  (cytosol)
   Genes: g.240320.CDS.1497 or g.240320.CDS.1174

10. 2-dehydro-3-deoxygluconokinase, EC 2.7.1.178, 2.7.1.45
   2-Dehydro-3-deoxy-D-gluconate + ATP -> 2-Dehydro-3-deoxy-D-gluconate 6-phosphate + ADP + H+  (cytosol)
   Genes: g.240320.CDS.1046 or g.240320.CDS.4466

11. L-ribulose-5-phosphate 3-epimerase
   L-Ribulose 5-phosphate <-> L-Xylulose 5-phosphate  (cytosol)
   Genes: g.240320.CDS.4506

12. L-ribulose-phosphate 4-epimerase, EC 5.1.3.4
   L-Ribulose 5-phosphate <-> D-xylulose 5-phosphate(2-)  (cytosol)
   Genes: (g.240320.CDS.3054 or g.240320.CDS.2163) or g.240320.CDS.4012

13. Rhamnulokinase
   ATP + L-xylulose <-> ADP + H+ + L-Xylulose 1-phosphate  (cytosol)
   Genes: g.240320.CDS.1354 or g.240320.CDS.499

14. UDPglucoseNAD+ oxidoreductase
   H2O + 2 NAD+ + UDPglucose <-> 3 H+ + 2 NADH + UDP-D-glucuronate  (cytosol)
   Genes: g.240320.CDS.3737 or g.240320.CDS.1425 or g.240320.CDS.3653

15. xylose isomerase, EC 5.3.1.5
   aldehydo-D-xylose <-> D-xylulose  (cytosol)
   Genes: g.240320.CDS.3615 or g.240320.CDS.5346

Genes: g.240320.CDS.4134, g.240320.CDS.185, g.240320.CDS.1577, g.240320.CDS.2550, g.240320.CDS.3030, g.240320.CDS.372, g.240320.CDS.4530, g.240320.CDS.3761, g.240320.CDS.454, g.240320.CDS.1046, g.240320.CDS.4466, g.240320.CDS.1277, g.240320.CDS.2215, g.240320.CDS.511, g.240320.CDS.3591, g.240320.CDS.1033, g.240320.CDS.1797, g.240320.CDS.1497, g.240320.CDS.1174, g.240320.CDS.4506, g.240320.CDS.3054, g.240320.CDS.2163, g.240320.CDS.4012, g.240320.CDS.1354, g.240320.CDS.499, g.240320.CDS.2451, g.240320.CDS.3737, g.240320.CDS.1425, g.240320.CDS.3653, g.240320.CDS.3615, g.240320.CDS.5346

Subsystem: Pentose and glucuronate interconversions